A KEGG organism pathway
Organism: Enterobacter hormaechei subsp. steigerwaltii (Prokaryotes > Bacteria > Enterobacteria > Enterobacter)
The steps and any description are KEGG's general ones. This genome's genes are matched to them by orthology.

## Genes
- mraY (LI62_04160): phospho-N-acetylmuramoyl-pentapeptide-transferase [K01000; EC 2.7.8.13]
- alr (LI62_01990): alanine racemase [K01775; EC 5.1.1.1]
- LI62_14645: alanine racemase [K01775; EC 5.1.1.1]
- ddl (LI62_04185): D-alanine--D-alanine ligase [K01921; EC 6.3.2.4]
- LI62_05080: D-alanine--D-alanine ligase [K01921; EC 6.3.2.4]
- murF (LI62_04155): UDP-N-acetylmuramoyl-tripeptide--D-alanyl-D-alanine ligase [K01929; EC 6.3.2.10]
- murG (LI62_04175): UDP-diphospho-muramoylpentapeptide beta-N-acetylglucosaminyltransferase [K02563; EC 2.4.1.227]
- LI62_13200: D-alanyl-D-alanine dipeptidase [K08641; EC 3.4.13.22]

Name of this pathway: Vancomycin resistance - Enterobacter hormaechei subsp. steigerwaltii
KEGG pathway ecly01502
Class: Human Diseases > Drug resistance: antimicrobial

Vancomycin (VCM) is a glycopeptide antibiotic agent that inhibits the synthesis of peptidolgycan in the production of bacterial cell walls. It is active in most Gram-positive bacteria and acts by binding to the D-Ala-D-Ala C-terminus of pentapeptide, thus blocking the addition of subunits to the peptidoglycan backbone. The resistance to VCM was first described among enterococci in the late 1980s in Europe. Subsequently, vancomycin-resistant enteococci (VRE) have been observed in many countries. The genes encoding resistance are carried on plasmids that can tranfer themselves from cell to cell and on tranponsons that can jump from plamids to the chromosome. Up to now, at least six resistance operon types are characterized, namely VanA, VanB, VanC, VanD, VanE and VanG. The VanA and VanB operons are detected on plasmids or in the chromosome, whereas the rest are found in the chromosome. In addition, Streptomyces, which is non-pathogenic, non-glycopeptide-producing actinomycete, also shows high-level resistance to VCM. In Streptomyces, novel genes (vanK and vanJ) are characterized with no counterparts found in the resistance clusters of pathogenic bacteria. The expression of vancomycin resistance pathway is induced by the VanS-VanR two component system, and D-Ala-D-Lac or D-Ala-D-Ser dipsipeptides are formed in place of D-Ala-D-Ala dipeptide. Thus, VCM cannot bind to pentadepsipeptide[D-Lac] or pentadepsipeptide[D-Ser]. The D-Ala-D-Lac variation shows high levels of resistance to VCM, especially in VanA type, wheras the D-Ala-D-Ser variation shows low levels of resistance. The modified pepidoglycan can interact with cross-linking enzymes (PBPs), thus cell wall is successfully formed.
